Model Exported from COBRA Toolbox (emilpaulitz/PCM): MetaCyc:glucose and glucose-1-phosphate degradation
Organism: Arabidopsis thaliana
3 reactions and 3 genes.

1. Phosphoglucomutase (PGM_h), EC 5.4.2.2
   beta-D-glucose 6-phosphate <=> Glucose 1-phosphate  (chloroplast)
   Genes: KIW84_065481 or lcl_JAMSHJ010000006.1_prot_KAI5400611.1_7964 or lcl_JAMSHJ010000007.1_prot_KAI5382882.1_478

2. alpha-D-glucose 1,6-phosphomutase (R08639), EC 5.4.2.2
   2 H+, proton + Glucose 1-phosphate <=> D-Glucose 6-phosphate  (chloroplast)
   Genes: KIW84_065481 or lcl_JAMSHJ010000006.1_prot_KAI5400611.1_7964

3. D-glucono-1,5-lactone lactonohydrolase (R01519), EC 3.1.1.17
   H2O, water + D-Glucono-1,5-lactone => D-Gluconic acid  (chloroplast)
   Note: Evidence and GPR from Uniprot or BRENDA

Genes: KIW84_065481, lcl_JAMSHJ010000006.1_prot_KAI5400611.1_7964, lcl_JAMSHJ010000007.1_prot_KAI5382882.1_478